One subsystem of Lactobacillus brevis subsp gravesensis ATCC 27305 (princebaban11-AxcGod/Cognibiota_Insilico), a genome-scale metabolic model of Levilactobacillus brevis: 24 reactions and 34 genes.
The model file names no subsystems; reactions are grouped by the subsystem or pathway that their identifiers have in BiGG, VMH, KEGG or MetaCyc, so a group may be only a fragment of its pathway.

1. Agmantine deiminase
   Agmatinium(2+) + H2O → N-Carbamoylputrescine + Ammonium  (cytosol)
   Genes: 525310.3.peg.151 and 525310.3.peg.153

2. N-Carbamoylputrescine amidase
   2 H+ + H2O + N-Carbamoylputrescine → CO2 + Ammonium + Putrescine  (cytosol)
   Genes: 525310.3.peg.1639

3. Putrescine Transaminase, EC 2.6.1.29, 2.6.1.82
   2-Oxoglutarate + Putrescine → 4-Aminobutanal + L-glutamate  (cytosol)
   Genes: 525310.3.peg.1638

4. N-acetylglutamate synthase, EC 2.3.1.1
   Acetyl-CoA + L-glutamate → N-acetyl-L-glutamate(2-) + CoA + H+  (cytosol)
   Genes: 525310.3.1290_2.peg or 525310.3.1756_19_1.peg or 525310.3.1756_19_1.peg

5. Acetylglutamate kinase, EC 2.7.2.8
   N-acetyl-L-glutamate(2-) + ATP-energy → N-acetyl-L-gamma-glutamyl phosphate(3-) + ADP  (cytosol)
   Genes: 525310.3.1290_2.peg or 525310.3.1756_19_1.peg

6. N-acetyl-g-glutamyl-phosphate reductase, EC 1.2.1.38
   2-acetamido-5-oxopentanoate + NADP+ + phosphate ⇌ N-acetyl-L-gamma-glutamyl phosphate(3-) + H+ + NADPH  (cytosol)
   Genes: 525310.3.1757_5.peg

7. Acetylornithine transaminase, EC 2.6.1.11
   N(2)-acetyl-L-ornithine + 2-Oxoglutarate ⇌ 2-acetamido-5-oxopentanoate + L-glutamate  (cytosol)
   Genes: 525310.3.2850_7.peg

8. Glutamate 5-kinase, EC 2.7.2.11
   ATP-energy + L-glutamate → ADP + L-Glutamate 5-phosphate  (cytosol)
   Genes: 525310.3.1519.peg

9. Glutamate-5-semialdehyde dehydrogenase, reversible
   L-Glutamate 5-phosphate + H+ + NADPH ⇌ L-Glutamate 5-semialdehyde + NADP+ + phosphate  (cytosol)
   Genes: 525310.3.1518.peg

10. L-Glutamate 5-Semialdehyde Dehydratase (Spontaneous)
   L-Glutamate 5-semialdehyde → 1-Pyrroline-5-carboxylate + H+ + H2O  (cytosol)

11. L-ProlineNADP+ 5-oxidoreductase
   NADP+ + L-proline ⇌ 1-Pyrroline-5-carboxylate + 2 H+ + NADPH  (cytosol)
   Genes: 525310.3.peg.2621

12. 2-keto-4-methylthiobutyrate transamination, EC 2.6.1.5, 2.6.1.57
   2-keto-4-methylthiobutyrate + L-glutamate → 2-Oxoglutarate + L-methionine  (cytosol)
   Genes: 525310.3.peg.1922

13. L-Erythro-4-Hydroxyglutamate:2-Oxoglutarate Aminotransferase, EC 2.6.1.23
   2-Oxoglutarate + Erythro-4-hydroxy-L-glutamate(1-) → 4-hydroxy-2-oxoglutarate(2-) + L-glutamate  (cytosol)
   Genes: 525310.3.peg.1055 or 525310.3.peg.1273 or 525310.3.peg.1288 or 525310.3.peg.173 or 525310.3.peg.2222 or 525310.3.peg.675

14. 4-aminobutyrate transaminase, EC 2.6.1.19
   4-Aminobutanoate + 2-Oxoglutarate → L-glutamate + Succinic semialdehyde  (cytosol)
   Genes: 525310.3.peg.1643

15. Amidase, EC 3.5.1.4
   4-Guanidinobutanamide + H2O → 4-Guanidinobutanoate + Ammonium  (cytosol)
   Genes: 525310.3.peg.474

16. Carbamoyl-Phosphate Synthase (Glutamine-Hydrolysing), EC 6.3.5.5
   2 ATP-energy + L-glutamine + H2O + Bicarbonate → 2 ADP + Carbamoyl phosphate + L-glutamate + 2 H+ + phosphate  (cytosol)
   Genes: 525310.3.2237_4.peg or 525310.3.2238_1.peg or 525310.3.77_1.peg or 525310.3.78_4.peg

17. Ornithine carbamoyltransferase, EC 2.1.3.3
   Carbamoyl phosphate + L-Ornithine ⇌ L-citrulline + H+ + phosphate  (cytosol)
   Genes: 525310.3.375_21.peg

18. Argininosuccinate Synthase, EC 6.3.4.5
   L-aspartate + ATP-energy + L-citrulline → AMP + N(omega)-(L-Arginino)succinate + H+ + Diphosphate  (cytosol)
   Genes: 525310.3.2822_23.peg

19. Argininosuccinate Lyase, EC 4.3.2.1
   N(omega)-(L-Arginino)succinate ⇌ L-arginine + Fumarate  (cytosol)
   Genes: 525310.3.2823_26.peg or 525310.3.415_25.peg

20. Arginine deiminase
   L-arginine + H2O → L-citrulline + Ammonium  (cytosol)
   Genes: 525310.3.peg.374

21. N-acetylornithine carbamoyltransferase
   N(2)-acetyl-L-ornithine + Carbamoyl phosphate → phosphate + N-Acetyl-L-citrulline + H+  (cytosol)
   Genes: 525310.3.peg.375

22. L-ProlineNAD+ 5-Oxidoreductase, EC 1.5.1.2, 1.5.99.8
   NAD+ + L-proline → 1-Pyrroline-5-carboxylate + 2 H+ + NADH  (cytosol)
   Genes: 525310.3.peg.2621

23. Methylthioadenosine nucleosidase, EC 3.2.2.16, 3.2.2.9
   5-Methylthioadenosine + H2O → 5-Methylthio-D-ribose + Adenine  (cytosol)
   Genes: 525310.3.peg.2764

24. Carbamate kinase
   ATP-energy + CO2 + Ammonium → ADP + Carbamoyl phosphate + 2 H+  (cytosol)
   Genes: 525310.3.peg.144 or 525310.3.peg.152 or 525310.3.peg.376

Subsystem: Arginine and proline metabolism